Butanoate metabolism in Neisseria sicca C2010005502
Subsystem of AGORA2 Neisseria sicca C2010005502, a genome-scale metabolic model of Neisseria sicca C2010005502, version 2.01. It holds 5 reactions and 4 genes.
Reactions are grouped by the subsystem they have in other AGORA2 strains.

1. acyl-CoA dehydrogenase (butanoyl-CoA), EC 1.3.8.1
   crotonoyl-CoA(4-) + H+ + NADH <-> Butanoyl-CoA + NAD+  (cytoplasm)
   Genes: DBZ16_RS07470

2. R R butanediol dehydrogenase, EC 1.1.1.4
   R R 2 3 Butanediol + NAD+ <-> (R)-Acetoin + H+ + NADH  (cytoplasm)
   Genes: DBZ16_RS05705

3. (S,S)-Butane-2,3-diol:NAD+ oxidoreductase, EC 1.1.1.76
   (S,S)-2,3-Butanediol + NAD+ <-> (S)-Acetoin + H+ + NADH  (cytoplasm)
   Genes: DBZ16_RS05705

4. succinate-semialdehyde dehydrogenase (NAD), reversible, EC 1.2.1.16, 1.2.1.24
   H2O + NAD+ + Succinic semialdehyde <-> 2 H+ + NADH + Succinate  (cytoplasm)
   Genes: DBZ16_RS01285

5. succinate-semialdehyde dehydrogenase (NADP), reversible, EC 1.2.1.16
   H2O + NADP+ + Succinic semialdehyde <-> 2 H+ + NADPH + Succinate  (cytoplasm)
   Genes: DBZ16_RS08005